Fatty acid oxidation in Ruminococcaceae nov ERR2230059
Subsystem of AGORA2 Ruminococcaceae nov ERR2230059, a genome-scale metabolic model of Ruminococcaceae nov ERR2230059, version 2.01. It holds 3 reactions and 3 genes.

1. Acetyl-CoA carbolylase
   Acetyl-CoA + ATP + CO2 + H2O → ADP + 2 H+ + Malonyl-CoA + phosphate  (cytosol)

2. Malonyl Coenzyme A-Acp Transacylase, EC 2.3.1.85
   acyl carrier protein + Malonyl-CoA ⇌ CoA + Malonyl-[acyl-carrier protein]  (cytosol)
   Genes: ERR2230059.contigs.RAST.CDS.1880

3. Acetyl Coenzyme A Acp Transacylase, EC 2.3.1.38
   acyl carrier protein + Acetyl-CoA ⇌ Acetyl-ACP + CoA  (cytosol)
   Genes: ERR2230059.contigs.RAST.CDS.1881 and ERR2230059.contigs.RAST.CDS.1884

Genes: ERR2230059.contigs.RAST.CDS.1881, ERR2230059.contigs.RAST.CDS.1884, ERR2230059.contigs.RAST.CDS.1880